Phenylalanine metabolism in Haemophilus influenzae R2846
Subsystem of AGORA2 Haemophilus influenzae R2846, a genome-scale metabolic model of Haemophilus influenzae R2846, version 2.01. It holds 12 reactions and 15 genes.
Reactions are grouped by the subsystem they have in other AGORA2 strains.

1. 3-deoxy-D-arabino-heptulosonate 7-phosphate synthetase (DDPA), EC 4.1.2.15
   D-Erythrose 4-phosphate + Water + Phosphoenolpyruvate → 2-Dehydro-3-deoxy-D-arabino-heptonate 7-phosphate + hydrogenphosphate  (cytoplasm)
   Genes: unknown genes and g.545.peg.366

2. 3-dehydroquinate synthase (DHQS), EC 4.2.3.4
   2-Dehydro-3-deoxy-D-arabino-heptonate 7-phosphate → 3-Dehydroquinate + hydrogenphosphate  (cytoplasm)
   Genes: g.545.peg.1521

3. 3-dehydroquinate dehydratase, irreversible (DHQTi), EC 4.2.1.10
   3-Dehydroquinate → 3-Dehydroshikimate + Water  (cytoplasm)
   Genes: g.545.peg.359

4. shikimate dehydrogenase (SHK3Dr), EC 1.1.1.25
   3-Dehydroshikimate + proton + Nicotinamide adenine dinucleotide phosphate - reduced ⇌ Nicotinamide adenine dinucleotide phosphate + Shikimate  (cytoplasm)
   Genes: g.545.peg.800 or g.545.peg.1382

5. shikimate kinase (SHKK), EC 2.7.1.71
   ATP + Shikimate → ADP + proton + Shikimate 5-phosphate  (cytoplasm)
   Genes: 262727.7.425_1.peg

6. 3-phosphoshikimate 1-carboxyvinyltransferase (PSCVT), EC 2.5.1.19
   Phosphoenolpyruvate + Shikimate 5-phosphate ⇌ 5-O-(1-Carboxyvinyl)-3-phosphoshikimate + hydrogenphosphate  (cytoplasm)
   Genes: 262727.7.1070_6.peg

7. chorismate synthase (CHORS), EC 4.2.3.5
   5-O-(1-Carboxyvinyl)-3-phosphoshikimate → chorismate + hydrogenphosphate  (cytoplasm)
   Genes: 262727.7.436_9.peg

8. chorismate mutase (CHORM), EC 5.4.99.5
   chorismate → Prephenate  (cytoplasm)
   Genes: 262727.7.1216_10_13.peg or 262727.7.801_10_23.peg

9. L-arogenate:2-oxoglutarate aminotransferase (LARGNAT), EC 2.6.1.57
   L-Arogenate + Oxaloacetate ⇌ L-aspartate + Prephenate  (cytoplasm)
   Genes: 262727.7.1107_21.peg or 262727.7.114_20.peg or 262727.7.1195_17_20.peg or 262727.7.1195_17_20.peg or 262727.7.1250_21.peg

10. prephenate dehydratase (PPNDH), EC 4.2.1.51
   proton + Prephenate → Carbon dioxide + Water + keto-phenylpyruvate  (cytoplasm)
   Genes: 262727.7.1216_10_13.peg

11. Phenylalanine Transaminase (PHETA1), EC 2.6.1.1, 2.6.1.42, 2.6.1.5, 2.6.1.57, 2.6.1.58, 2.6.1.9
   2-Oxoglutarate + L-phenylalanine ⇌ L-glutamate + keto-phenylpyruvate  (cytoplasm)
   Genes: 262727.7.1107_21.peg or 262727.7.114_20.peg or 262727.7.1195_17_20.peg or 262727.7.1195_17_20.peg or 262727.7.1250_21.peg

12. L-Phenylalanine Carboxy-Lyase (PHYCBOXL), EC 4.1.1.28, 4.1.1.53
   proton + L-phenylalanine → Carbon dioxide + 2-phenylethanamine  (cytoplasm)
   Genes: g.545.peg.248

Genes: 262727.7.1216_10_13.peg, 262727.7.801_10_23.peg, 262727.7.436_9.peg, g.545.peg.366, g.545.peg.1521, g.545.peg.359, 262727.7.1107_21.peg, 262727.7.114_20.peg, 262727.7.1195_17_20.peg, 262727.7.1250_21.peg, g.545.peg.248, 262727.7.1070_6.peg, g.545.peg.800, g.545.peg.1382, 262727.7.425_1.peg